# Biosynthesis of amino acids - Pyrococcus abyssi
KEGG pathway pab01230
Organism: Pyrococcus abyssi (Prokaryotes > Archaea > Methanobacteriota > Pyrococcus)
Derived from the reference map by orthology, which does not show that the pathway is active here.
Class: Pathway map

Glycolysis, core module involving three-carbon compounds (module M00002, complete in this genome):
1) Glycerone phosphate <=> D-Glyceraldehyde 3-phosphate. D-Glyceraldehyde 3-phosphate <=> Glycerone phosphate (R01015, EC 5.3.1.1). Catalysed by triosephosphate isomerase (TIM): PAB1208.
2) D-Glyceraldehyde 3-phosphate <=> 3-Phospho-D-glyceroyl phosphate. D-Glyceraldehyde 3-phosphate + Orthophosphate + NAD+ <=> 3-Phospho-D-glyceroyl phosphate + NADH + H+ (R01061, EC 1.2.1.59). Catalysed by glyceraldehyde-3-phosphate dehydrogenase (NAD(P)+) (phosphorylating): gap (PAB0257). Alternatively: D-Glyceraldehyde 3-phosphate + Orthophosphate + NADP+ <=> 3-Phospho-D-glyceroyl phosphate + NADPH + H+ (R01063, EC 1.2.1.59). Catalysed by glyceraldehyde-3-phosphate dehydrogenase (NAD(P)+) (phosphorylating): gap.
3) 3-Phospho-D-glyceroyl phosphate <=> 3-Phospho-D-glycerate. ATP + 3-Phospho-D-glycerate <=> ADP + 3-Phospho-D-glyceroyl phosphate (R01512, EC 2.7.2.3). Catalysed by phosphoglycerate kinase: PAB1679.
Alternative to steps 2-3: D-Glyceraldehyde 3-phosphate => 3-Phospho-D-glycerate. D-Glyceraldehyde 3-phosphate + H2O + 2 Oxidized ferredoxin <=> 3-Phospho-D-glycerate + 2 H+ + 2 Reduced ferredoxin (R07159, EC 1.2.7.6). Catalysed by glyceraldehyde-3-phosphate dehydrogenase (ferredoxin): PAB1315.
4) 3-Phospho-D-glycerate <=> 2-Phospho-D-glycerate. 2-Phospho-D-glycerate <=> 3-Phospho-D-glycerate (R01518, EC 5.4.2.12). Catalysed by 2,3-bisphosphoglycerate-independent phosphoglycerate mutase: PAB2318.
5) 2-Phospho-D-glycerate <=> Phosphoenolpyruvate. 2-Phospho-D-glycerate <=> Phosphoenolpyruvate + H2O (R00658, EC 4.2.1.11). Catalysed by enolase 1/2/3: eno-like (PAB0367), eno (PAB1126).
6) Phosphoenolpyruvate => Pyruvate. ATP + Pyruvate <=> ADP + Phosphoenolpyruvate (R00200, EC 2.7.1.40). Catalysed by pyruvate kinase: PAB1441.

Shikimate pathway, phosphoenolpyruvate + erythrose-4P => chorismate (module M00022, complete in this genome):
1) Phosphoenolpyruvate + D-Erythrose 4-phosphate => 2-Dehydro-3-deoxy-D-arabino-heptonate 7-phosphate. Phosphoenolpyruvate + D-Erythrose 4-phosphate + H2O <=> 2-Dehydro-3-deoxy-D-arabino-heptonate 7-phosphate + Orthophosphate (R01826, EC 2.5.1.54). Catalysed by 3-deoxy-7-phosphoheptulonate synthase: aroG (PAB0297).
2) 2-Dehydro-3-deoxy-D-arabino-heptonate 7-phosphate => 3-Dehydroquinate. 2-Dehydro-3-deoxy-D-arabino-heptonate 7-phosphate <=> 3-Dehydroquinate + Orthophosphate (R03083, EC 4.2.3.4). Catalysed by 3-dehydroquinate synthase: aroB (PAB0298).
3) 3-Dehydroquinate => 3-Dehydroshikimate. 3-Dehydroquinate <=> 3-Dehydroshikimate + H2O (R03084, EC 4.2.1.10). Catalysed by 3-dehydroquinate dehydratase I: aroD (PAB0299).
4) 3-Dehydroshikimate => Shikimate. Shikimate + NADP+ <=> 3-Dehydroshikimate + NADPH + H+ (R02413, EC 1.1.1.25). Catalysed by shikimate dehydrogenase: aroE (PAB0300).
5) Shikimate => Shikimate 3-phosphate. ATP + Shikimate <=> ADP + Shikimate 3-phosphate (R02412, EC 2.7.1.71). Catalysed by shikimate kinase: thrB-2 (PAB0301).
6) Shikimate 3-phosphate => 5-O-(1-Carboxyvinyl)-3-phosphoshikimate. Phosphoenolpyruvate + Shikimate 3-phosphate <=> Orthophosphate + 5-O-(1-Carboxyvinyl)-3-phosphoshikimate (R03460, EC 2.5.1.19). Catalysed by 3-phosphoshikimate 1-carboxyvinyltransferase: aroA (PAB0306).
7) 5-O-(1-Carboxyvinyl)-3-phosphoshikimate => Chorismate. 5-O-(1-Carboxyvinyl)-3-phosphoshikimate <=> Chorismate + Orthophosphate (R01714, EC 4.2.3.5). Catalysed by chorismate synthase: aroC (PAB0307).

Tryptophan biosynthesis, chorismate => tryptophan (module M00023, complete in this genome):
1) Chorismate => Anthranilate. Chorismate + Ammonia <=> Anthranilate + Pyruvate + H2O (R00985, EC 4.1.3.27). Catalysed by anthranilate synthase component I: PAB2045; anthranilate synthase component II: PAB2046. Alternatively: Chorismate + L-Glutamine <=> Anthranilate + Pyruvate + L-Glutamate (R00986, EC 4.1.3.27). Catalysed by anthranilate synthase component I: PAB2045; anthranilate synthase component II: PAB2046.
2) Anthranilate => N-(5-Phospho-D-ribosyl)anthranilate. N-(5-Phospho-D-ribosyl)anthranilate + Diphosphate <=> Anthranilate + 5-Phospho-alpha-D-ribose 1-diphosphate (R01073, EC 2.4.2.18). Catalysed by anthranilate phosphoribosyltransferase: PAB2044.
3) N-(5-Phospho-D-ribosyl)anthranilate <=> 1-(2-Carboxyphenylamino)-1-deoxy-D-ribulose 5-phosphate (R03509, EC 5.3.1.24). Catalysed by phosphoribosylanthranilate isomerase: PAB2047.
4) 1-(2-Carboxyphenylamino)-1-deoxy-D-ribulose 5-phosphate => Indoleglycerol phosphate. 1-(2-Carboxyphenylamino)-1-deoxy-D-ribulose 5-phosphate <=> Indoleglycerol phosphate + CO2 + H2O (R03508, EC 4.1.1.48). Catalysed by indole-3-glycerol phosphate synthase: PAB2043.
5) Indoleglycerol phosphate => L-Tryptophan. L-Serine + Indoleglycerol phosphate <=> L-Tryptophan + D-Glyceraldehyde 3-phosphate + H2O (R02722, EC 4.2.1.20). Catalysed by tryptophan synthase alpha chain: PAB2049; tryptophan synthase beta chain: PAB2048; tryptophan synthase beta chain: PAB1970.

Threonine biosynthesis, aspartate => homoserine => threonine (module M00018, complete in this genome):
1) L-Aspartate => 4-Phospho-L-aspartate. ATP + L-Aspartate <=> ADP + 4-Phospho-L-aspartate (R00480, EC 2.7.2.4). Catalysed by aspartate kinase: PAB1674, PAB1675.
2) 4-Phospho-L-aspartate => L-Aspartate 4-semialdehyde. L-Aspartate 4-semialdehyde + Orthophosphate + NADP+ <=> 4-Phospho-L-aspartate + NADPH + H+ (R02291, EC 1.2.1.11). Catalysed by aspartate-semialdehyde dehydrogenase: PAB1678.
3) L-Aspartate 4-semialdehyde => L-Homoserine. L-Homoserine + NAD+ <=> L-Aspartate 4-semialdehyde + NADH + H+ (R01773, EC 1.1.1.3). Catalysed by homoserine dehydrogenase: hom (PAB0610). Alternatively: L-Homoserine + NADP+ <=> L-Aspartate 4-semialdehyde + NADPH + H+ (R01775, EC 1.1.1.3). Catalysed by homoserine dehydrogenase: hom.
4) L-Homoserine => O-Phospho-L-homoserine. ATP + L-Homoserine <=> ADP + O-Phospho-L-homoserine (R01771, EC 2.7.1.39). Catalysed by homoserine kinase: PAB1676.
5) O-Phospho-L-homoserine => L-Threonine. O-Phospho-L-homoserine + H2O <=> L-Threonine + Orthophosphate (R01466, EC 4.2.3.1). Catalysed by threonine synthase: thrC-like (PAB0369), PAB1677, PAB1869.

Serine biosynthesis, glycerate-3P => serine (module M00020, complete in this genome):
1) 3-Phospho-D-glycerate <=> 3-Phosphonooxypyruvate. 3-Phospho-D-glycerate + NAD+ <=> 3-Phosphonooxypyruvate + NADH + H+ (R01513, EC 1.1.1.95). Catalysed by D-3-phosphoglycerate dehydrogenase / 2-oxoglutarate reductase: serA-like (PAB0514).
2) 3-Phosphonooxypyruvate <=> O-Phospho-L-serine. O-Phospho-L-serine + 2-Oxoglutarate <=> 3-Phosphonooxypyruvate + L-Glutamate (R04173, EC 2.6.1.52). Catalysed by phosphoserine transaminase: PAB1801.
3) O-Phospho-L-serine => L-Serine. O-Phospho-L-serine + H2O <=> L-Serine + Orthophosphate (R00582, EC 3.1.3.3). Catalysed by phosphoserine phosphatase: PAB1207.

Pentose phosphate pathway, archaea, fructose-6P => ribose-5P (module M00580, complete in this genome):
1) D-Fructose 6-phosphate <=> D-arabino-Hex-3-ulose 6-phosphate. D-arabino-Hex-3-ulose 6-phosphate <=> D-Fructose 6-phosphate (R05339, EC 5.3.1.27). Catalysed by 3-hexulose-6-phosphate synthase / 6-phospho-3-hexuloisomerase: PAB1222.
2) D-arabino-Hex-3-ulose 6-phosphate <=> D-Ribulose 5-phosphate. D-Ribulose 5-phosphate + Formaldehyde <=> D-arabino-Hex-3-ulose 6-phosphate (R05338, EC 4.1.2.43). Catalysed by 3-hexulose-6-phosphate synthase / 6-phospho-3-hexuloisomerase: PAB1222.
3) D-Ribulose 5-phosphate <=> D-Ribose 5-phosphate. D-Ribose 5-phosphate <=> D-Ribulose 5-phosphate (R01056, EC 5.3.1.6). Catalysed by ribose 5-phosphate isomerase A: rpi (PAB0522).

Valine/isoleucine biosynthesis, pyruvate => valine / 2-oxobutanoate => isoleucine (module M00019, partly present):
1) Pyruvate => (S)-2-Acetolactate. (S)-2-Acetolactate + CO2 <=> 2 Pyruvate (R00226, EC 2.2.1.6). Catalysed by acetolactate synthase I/II/III large subunit: ilvB (PAB0888).
2) (S)-2-Acetolactate <=> 3-Hydroxy-3-methyl-2-oxobutanoic acid (R05071, EC 1.1.1.86). Catalysed by ketol-acid reductoisomerase: ilvC (PAB0889).
3) 3-Hydroxy-3-methyl-2-oxobutanoic acid => (R)-2,3-Dihydroxy-3-methylbutanoate. (R)-2,3-Dihydroxy-3-methylbutanoate + NADP+ <=> 3-Hydroxy-3-methyl-2-oxobutanoic acid + NADPH + H+ (R04440, EC 1.1.1.86). Catalysed by ketol-acid reductoisomerase: ilvC.
Alternative to steps 2-3: (S)-2-Acetolactate => (R)-2,3-Dihydroxy-3-methylbutanoate. (R)-2,3-Dihydroxy-3-methylbutanoate + NADP+ <=> (S)-2-Acetolactate + NADPH + H+ (R04439, EC 1.1.1.86). Catalysed by ketol-acid reductoisomerase: ilvC.
4) (R)-2,3-Dihydroxy-3-methylbutanoate => 3-Methyl-2-oxobutanoic acid. (R)-2,3-Dihydroxy-3-methylbutanoate <=> 3-Methyl-2-oxobutanoic acid + H2O (R04441, EC 4.2.1.9). Catalysed by dihydroxy-acid dehydratase: ilvD (PAB0895).
5) 3-Methyl-2-oxobutanoic acid <=> L-Valine. Reaction R01214. No gene is listed for this step.
6) New starting compound: 2-Oxobutanoate => (S)-2-Aceto-2-hydroxybutanoate. Pyruvate + 2-Oxobutanoate <=> (S)-2-Aceto-2-hydroxybutanoate + CO2 (R08648, EC 2.2.1.6). Catalysed by acetolactate synthase I/II/III large subunit: ilvB.
7) (S)-2-Aceto-2-hydroxybutanoate <=> (R)-3-Hydroxy-3-methyl-2-oxopentanoate (R05069, EC 1.1.1.86). Catalysed by ketol-acid reductoisomerase: ilvC.
8) (R)-3-Hydroxy-3-methyl-2-oxopentanoate => (R)-2,3-Dihydroxy-3-methylpentanoate. (R)-2,3-Dihydroxy-3-methylpentanoate + NADP+ <=> (R)-3-Hydroxy-3-methyl-2-oxopentanoate + NADPH + H+ (R05068, EC 1.1.1.86). Catalysed by ketol-acid reductoisomerase: ilvC.
9) (R)-2,3-Dihydroxy-3-methylpentanoate => (S)-3-Methyl-2-oxopentanoic acid. (R)-2,3-Dihydroxy-3-methylpentanoate <=> (S)-3-Methyl-2-oxopentanoic acid + H2O (R05070, EC 4.2.1.9). Catalysed by dihydroxy-acid dehydratase: ilvD.
10) (S)-3-Methyl-2-oxopentanoic acid <=> L-Isoleucine. Reaction R02199. No gene is listed for this step.

Methionine biosynthesis, aspartate => homoserine => methionine (module M00017, partly present):
1) L-Aspartate => 4-Phospho-L-aspartate. Reaction R00480 (PAB1674, PAB1675), as in step 1 of module M00018.
2) 4-Phospho-L-aspartate => L-Aspartate 4-semialdehyde. Reaction R02291 (PAB1678), as in step 2 of module M00018.
3) L-Aspartate 4-semialdehyde => L-Homoserine. Reaction R01773 (hom), as in step 3 of module M00018. Alternatively: Reaction R01775 (hom), as in step 3 of module M00018.
4) L-Homoserine => O-Succinyl-L-homoserine. Reaction R01777. No gene is listed for this step.
5) O-Succinyl-L-homoserine => L-Cystathionine. O-Succinyl-L-homoserine + L-Cysteine <=> L-Cystathionine + Succinate (R03260, EC 2.5.1.48). Catalysed by cystathionine gamma-synthase: metB (PAB0605).
6) From the product of step 3: L-Homoserine => O-Phospho-L-homoserine. Reaction R01771 (PAB1676), as in step 4 of module M00018.
7) O-Phospho-L-homoserine => L-Cystathionine. Reaction R13363. No gene is listed for this step.
8) L-Cystathionine => L-Homocysteine. Reaction R01286. No gene is listed for this step.
9) L-Homocysteine => L-Methionine. 5-Methyltetrahydropteroyltri-L-glutamate + L-Homocysteine <=> Tetrahydropteroyltri-L-glutamate + L-Methionine (R04405, EC 2.1.1.14). Catalysed by 5-methyltetrahydropteroyltriglutamate--homocysteine methyltransferase: metE-like1 (PAB0608), metE-like2 (PAB2361).

Lysine biosynthesis, mediated by LysW, 2-aminoadipate => lysine (module M00031, partly present):
1) L-2-Aminoadipate => LysW-gamma-L-alpha-aminoadipate. Reaction R09775. No gene is listed for this step.
2) LysW-gamma-L-alpha-aminoadipate => LysW-gamma-L-alpha-aminoadipyl 6-phosphate. LysW-gamma-L-alpha-aminoadipate + ATP <=> LysW-gamma-L-alpha-aminoadipyl 6-phosphate + ADP (R09776, EC 2.7.2.17). Catalysed by [amino group carrier protein]-L-2-aminoadipate/L-glutamate 6-kinase: argB (PAB0292).
3) LysW-gamma-L-alpha-aminoadipyl 6-phosphate => LysW-gamma-L-alpha-aminoadipate 6-semialdehyde. LysW-gamma-L-alpha-aminoadipyl 6-phosphate + NADPH + H+ <=> LysW-gamma-L-alpha-aminoadipate 6-semialdehyde + NADP+ + Orthophosphate (R09777, EC 1.2.1.103). Catalysed by [amino group carrier protein]-6-phospho-L-2-aminoadipate/5-phospho-L-glutamate reductase: argC (PAB0291).
4) LysW-gamma-L-alpha-aminoadipate 6-semialdehyde => LysW-gamma-L-lysine. LysW-gamma-L-alpha-aminoadipate 6-semialdehyde + L-Glutamate <=> LysW-gamma-L-lysine + 2-Oxoglutarate (R09778, EC 2.6.1.118). Catalysed by [amino-group carrier protein]-gamma-(L-lysyl/L-ornithyl)-L-glutamate aminotransferase: argD (PAB2440).
5) LysW-gamma-L-lysine => L-Lysine. LysW-gamma-L-lysine + H2O <=> L-Lysine + alpha-Aminoadipate carrier protein LysW (R09779, EC 3.5.1.130). Catalysed by [amino group carrier protein]-lysine/ornithine hydrolase: argE (PAB0294).

Ornithine biosynthesis, mediated by LysW, glutamate => ornithine (module M00763, partly present):
1) L-Glutamate => LysW-L-glutamate. Reaction R10929. No gene is listed for this step.
2) LysW-L-glutamate => LysW-L-glutamyl 5-phosphate. LysW-L-glutamate + ATP <=> LysW-L-glutamyl 5-phosphate + ADP (R10930, EC 2.7.2.19). Catalysed by [amino group carrier protein]-L-2-aminoadipate/L-glutamate 6-kinase: argB.
3) LysW-L-glutamyl 5-phosphate => LysW-L-glutamate 5-semialdehyde. LysW-L-glutamyl 5-phosphate + NADPH + H+ <=> LysW-L-glutamate 5-semialdehyde + NADP+ + Orthophosphate (R10931, EC 1.2.1.106). Catalysed by [amino group carrier protein]-6-phospho-L-2-aminoadipate/5-phospho-L-glutamate reductase: argC.
4) LysW-L-glutamate 5-semialdehyde => LysW-L-ornithine. LysW-L-glutamate 5-semialdehyde + L-Glutamate <=> LysW-L-ornithine + 2-Oxoglutarate (R10932, EC 2.6.1.-). Catalysed by [amino-group carrier protein]-gamma-(L-lysyl/L-ornithyl)-L-glutamate aminotransferase: argD.
5) LysW-L-ornithine => L-Ornithine. LysW-L-ornithine + H2O <=> L-Ornithine + alpha-Aminoadipate carrier protein LysW (R10933, EC 3.5.1.132). Catalysed by [amino group carrier protein]-lysine/ornithine hydrolase: argE.

Pentose phosphate pathway, non-oxidative phase, fructose-6P => ribose-5P (module M00007, partly present):
1) D-Fructose 6-phosphate + D-Glyceraldehyde 3-phosphate <=> D-Erythrose 4-phosphate + D-Xylulose 5-phosphate (R01067, EC 2.2.1.1). Catalysed by transketolase: tkt1 (PAB0295), tkt2 (PAB0296).
2) D-Erythrose 4-phosphate + D-Fructose 6-phosphate <=> Sedoheptulose 7-phosphate + D-Glyceraldehyde 3-phosphate. Reaction R08575. No gene is listed for this step.
3) Sedoheptulose 7-phosphate + D-Glyceraldehyde 3-phosphate <=> D-Ribose 5-phosphate + D-Xylulose 5-phosphate (R01641, EC 2.2.1.1). Catalysed by transketolase: tkt1, tkt2.
4) D-Xylulose 5-phosphate <=> D-Ribulose 5-phosphate. Reaction R01529. No gene is listed for this step.
5) D-Ribulose 5-phosphate <=> D-Ribose 5-phosphate. Reaction R01056 (rpi), as in step 3 of module M00580.

Isoleucine biosynthesis, pyruvate => 2-oxobutanoate (module M00535, partly present):
1) Pyruvate => (R)-2-Methylmalate. Reaction R07399. No gene is listed for this step.
2) (R)-2-Methylmalate => 2-Methylmaleate. (R)-2-Methylmalate <=> 2-Methylmaleate + H2O (R03896, EC 4.2.1.35). Catalysed by 3-isopropylmalate/(R)-2-methylmalate dehydratase large subunit: leuC-2 (PAB0287), leuC-1 (PAB0891); 3-isopropylmalate/(R)-2-methylmalate dehydratase small subunit: leuD-2 (PAB0288), leuD-1 (PAB0892).
3) 2-Methylmaleate => D-erythro-3-Methylmalate. 2-Methylmaleate + H2O <=> D-erythro-3-Methylmalate (R03898, EC 4.2.1.35). Catalysed by 3-isopropylmalate/(R)-2-methylmalate dehydratase large subunit: leuC-2, leuC-1; 3-isopropylmalate/(R)-2-methylmalate dehydratase small subunit: leuD-2, leuD-1.
4) D-erythro-3-Methylmalate => 2-Oxobutanoate. 2-Oxobutanoate + CO2 + NADH + H+ <=> D-erythro-3-Methylmalate + NAD+ (R00994, EC 1.1.1.85). Catalysed by 3-isopropylmalate dehydrogenase: leuB-1 (PAB2424).

Further reactions:
L-Aspartate 4-semialdehyde => (2S,4S)-4-Hydroxy-2,3,4,5-tetrahydrodipicolinate. L-Aspartate 4-semialdehyde + Pyruvate <=> (2S,4S)-4-Hydroxy-2,3,4,5-tetrahydrodipicolinate + H2O (R10147, EC 4.3.3.7). Catalysed by 4-hydroxy-tetrahydrodipicolinate synthase: dapA (PAB0832).
N-Succinyl-LL-2,6-diaminoheptanedioate => LL-2,6-Diaminoheptanedioate. N-Succinyl-LL-2,6-diaminoheptanedioate + H2O <=> Succinate + LL-2,6-Diaminoheptanedioate (R02734, EC 3.5.1.18). Catalysed by succinyl-diaminopimelate desuccinylase: PAB0581.
N-Acetyl-L-citrulline => L-Citrulline. N-Acetyl-L-citrulline + H2O <=> Acetate + L-Citrulline (R09107, EC 3.5.1.16). Catalysed by acetylornithine deacetylase: argE-like (PAB0723).
L-Methionine => S-Adenosyl-L-methionine. Orthophosphate + Diphosphate + S-Adenosyl-L-methionine <=> ATP + L-Methionine + H2O (R00177, EC 2.5.1.6). Catalysed by S-adenosylmethionine synthetase: PAB2094.
S-Adenosyl-L-methionine <=> S-Adenosyl-L-homocysteine (R10404, EC 2.1.1.-). Catalysed by putative AdoMet-dependent methyltransferase: PAB0269.
N-Acetylornithine => L-Ornithine. N-Acetylornithine + H2O <=> Acetate + L-Ornithine (R00669, EC 3.5.1.16). Catalysed by acetylornithine deacetylase: argE-like.
Carbamoyl phosphate + L-Ornithine => L-Citrulline. Carbamoyl phosphate + L-Ornithine <=> Orthophosphate + L-Citrulline (R01398, EC 2.1.3.3). Catalysed by ornithine carbamoyltransferase: PAB1502.
Homoisocitrate => 2-Oxoadipate. Homoisocitrate + NAD+ <=> 2-Oxoadipate + CO2 + NADH + H+ (R01934, EC 1.1.1.286). Catalysed by isocitrate--homoisocitrate dehydrogenase: leuB-2 (PAB0289).
D-Fructose 1,6-bisphosphate <=> D-Glyceraldehyde 3-phosphate. D-Fructose 1,6-bisphosphate <=> Glycerone phosphate + D-Glyceraldehyde 3-phosphate (R01068, EC 4.1.2.13). Catalysed by fructose 1,6-bisphosphate aldolase/phosphatase: PAB1515; fructose-bisphosphate aldolase, class I: PAB0049.
Phenylpyruvate => L-Phenylalanine. L-Phenylalanine + 2-Oxoglutarate <=> Phenylpyruvate + L-Glutamate (R00694, EC 2.6.1.1, 2.6.1.9). Catalysed by aspartate aminotransferase: PAB1523; histidinol-phosphate aminotransferase: hisC (PAB0026).
3-(4-Hydroxyphenyl)pyruvate => L-Tyrosine. L-Tyrosine + 2-Oxoglutarate <=> 3-(4-Hydroxyphenyl)pyruvate + L-Glutamate (R00734, EC 2.6.1.1, 2.6.1.9). Catalysed by aspartate aminotransferase: PAB1523; histidinol-phosphate aminotransferase: hisC.
Isocitrate => 2-Oxoglutarate. Isocitrate + NAD+ <=> 2-Oxoglutarate + CO2 + NADH + H+ (R00709, EC 1.1.1.286). Catalysed by isocitrate--homoisocitrate dehydrogenase: leuB-2.
D-Ribose 5-phosphate => 5-Phospho-alpha-D-ribose 1-diphosphate. ATP + D-Ribose 5-phosphate <=> AMP + 5-Phospho-alpha-D-ribose 1-diphosphate (R01049, EC 2.7.6.1). Catalysed by ribose-phosphate pyrophosphokinase: prsA (PAB1114).
3-(Imidazol-4-yl)-2-oxopropyl phosphate => L-Histidinol phosphate. L-Histidinol phosphate + 2-Oxoglutarate <=> 3-(Imidazol-4-yl)-2-oxopropyl phosphate + L-Glutamate (R03243, EC 2.6.1.9). Catalysed by histidinol-phosphate aminotransferase: hisC.
3-Methyl-2-oxobutanoic acid => alpha-Isopropylmalate. alpha-Isopropylmalate + CoA <=> Acetyl-CoA + 3-Methyl-2-oxobutanoic acid + H2O (R01213, EC 2.3.3.13). Catalysed by 2-isopropylmalate synthase: leuA-2 (PAB0286), leuA-1 (PAB0890), leuA-3 (PAB0894).
alpha-Isopropylmalate => (2R,3S)-3-Isopropylmalate. (2R,3S)-3-Isopropylmalate <=> alpha-Isopropylmalate (R10170, EC 4.2.1.33). Catalysed by 3-isopropylmalate/(R)-2-methylmalate dehydratase large subunit: leuC-2, leuC-1; 3-isopropylmalate/(R)-2-methylmalate dehydratase small subunit: leuD-2, leuD-1.
(2R,3S)-3-Isopropylmalate => 4-Methyl-2-oxopentanoate. (2R,3S)-3-Isopropylmalate + NAD+ <=> 4-Methyl-2-oxopentanoate + CO2 + NADH + H+ (R10052, EC 1.1.1.85). Catalysed by 3-isopropylmalate dehydrogenase: leuB-1.
L-Aspartate <=> Oxaloacetate. L-Aspartate + 2-Oxoglutarate <=> Oxaloacetate + L-Glutamate (R00355, EC 2.6.1.1). Catalysed by aspartate aminotransferase: PAB1523.
L-Aspartate => L-Asparagine. ATP + L-Aspartate + L-Glutamine + H2O <=> AMP + Diphosphate + L-Asparagine + L-Glutamate (R00578, EC 6.3.5.4). Catalysed by asparagine synthase (glutamine-hydrolysing): asnB (PAB0750), PAB1605.
L-Glutamate => L-Glutamine. ATP + L-Glutamate + Ammonia <=> ADP + Orthophosphate + L-Glutamine (R00253, EC 6.3.1.2). Catalysed by glutamine synthetase: PAB1292.
L-Glutamine => L-Glutamate. 2 L-Glutamate + NADP+ <=> L-Glutamine + 2-Oxoglutarate + NADPH + H+ (R00114, EC 1.4.1.13). Catalysed by glutamate synthase (NADPH) small chain: PAB1214.
Glycine <=> L-Serine. 5,10-Methylenetetrahydrofolate + Glycine + H2O <=> Tetrahydrofolate + L-Serine (R00945, EC 2.1.2.1). Catalysed by glycine hydroxymethyltransferase: PAB2018.
2-Oxoglutarate <=> L-Glutamate. L-Alanine + 2-Oxoglutarate <=> Pyruvate + L-Glutamate (R00258, EC 2.6.1.2). Catalysed by alanine-synthesizing transaminase: PAB1810.
D-Fructose 6-phosphate <=> D-Fructose 1,6-bisphosphate. ADP + D-Fructose 6-phosphate <=> AMP + D-Fructose 1,6-bisphosphate (R05805, EC 2.7.1.146). Catalysed by ADP-dependent phosphofructokinase/glucokinase: PAB0967, PAB2013.

Modules complete in this genome:
Serine biosynthesis, glycerate-3P => serine (M00020)
Shikimate pathway, phosphoenolpyruvate + erythrose-4P => chorismate (M00022)
Tryptophan biosynthesis, chorismate => tryptophan (M00023)
Glycolysis, core module involving three-carbon compounds (M00002)
PRPP biosynthesis, ribose-5P => PRPP (M00005)
Threonine biosynthesis, aspartate => homoserine => threonine (M00018)
Pentose phosphate pathway, archaea, fructose-6P => ribose-5P (M00580)
Leucine biosynthesis, 2-oxoisovalerate => 2-oxoisocaproate (M00432)
